One subsystem of Stanieria-Cyanosphaera (paromita98/RECONSTRUCTION-OF-GENOME-SCALE-METABOLIC-MODEL), a genome-scale metabolic model of Stanieria cyanosphaera: 33 reactions.

reaction | equation | compartment | EC | gene rule | PMID
Butanoate:CoA ligase (AMP-forming) | ATP + CoA + Butyrate => PPi + H+ + AMP + Butyryl-CoA | cytosol | 6.2.1.3 | - | -
Palmitate:CoA ligase (AMP-forming) | ATP + CoA + Palmitate => PPi + H+ + AMP + Palmitoyl-CoA | cytosol | 6.2.1.3 | - | -
FACOAL140(ISO) | ATP + CoA + fa1 => PPi + AMP + fa1coa | cytosol | 6.2.1.3 | - | -
FACOAL150(anteiso) | ATP + CoA + fa4 => PPi + AMP + fa4coa | cytosol | 6.2.1.3 | - | -
FACOAL150(ISO) | ATP + CoA + fa3 => PPi + AMP + fa3coa | cytosol | 6.2.1.3 | - | -
FACOAL160(ISO) | ATP + CoA + fa6 => PPi + AMP + fa6coa | cytosol | 6.2.1.3 | - | -
FACOAL170(anteiso) | ATP + CoA + fa12 => PPi + AMP + fa12coa | cytosol | 6.2.1.3 | - | -
FACOAL170(ISO) | ATP + CoA + fa11 => PPi + AMP + fa11coa | cytosol | 6.2.1.3 | - | -
acyl-coenzyme A ligase | ATP + CoA + Myristic acid => PPi + H+ + AMP + Myristoyl-CoA | cytosol | 6.2.1.3 | - | -
fatty-acid-CoA ligase (decanoate transport via vectoral Co-A coupling) | ATP [cytosol] + CoA [cytosol] + H+ [extracellular space] + Decanoate [extracellular space] => PPi [cytosol] + 2 H+ [cytosol] + AMP [cytosol] + Decanoyl-CoA [cytosol] | several | 6.2.1.3 | - | -
fatty-acid-CoA ligase (dodecanoate transport via vectoral Co-A coupling) | ATP [cytosol] + CoA [cytosol] + H+ [extracellular space] + ddca [extracellular space] => PPi [cytosol] + 2 H+ [cytosol] + AMP [cytosol] + Lauroyl-CoA [cytosol] | several | 6.2.1.3 | - | -
fatty-acid-CoA ligase (tetradecanoate transport via vectoral Co-A coupling) | ATP [cytosol] + CoA [cytosol] + H+ [extracellular space] + Myristic acid [extracellular space] => PPi [cytosol] + 2 H+ [cytosol] + AMP [cytosol] + Myristoyl-CoA [cytosol] | several | 6.2.1.3 | - | -
fatty-acid-CoA ligase (tetradecenoate transport via vectoral Co-A coupling) | ATP [cytosol] + CoA [cytosol] + H+ [extracellular space] + tetradecenoate [extracellular space] => PPi [cytosol] + H+ [cytosol] + AMP [cytosol] + Tetradecenoyl-CoA [cytosol] | several | 6.2.1.3 | - | -
fatty-acid-CoA ligase (hexadecanoate transport via vectoral Co-A coupling) | ATP [cytosol] + CoA [cytosol] + H+ [extracellular space] + Palmitate [extracellular space] => PPi [cytosol] + 2 H+ [cytosol] + AMP [cytosol] + Palmitoyl-CoA [cytosol] | several | 6.2.1.3 | - | -
fatty-acid-CoA ligase (hexadecenoate transport via vectoral Co-A coupling) | ATP [cytosol] + CoA [cytosol] + H+ [extracellular space] + hexadecenoate [extracellular space] => PPi [cytosol] + H+ [cytosol] + AMP [cytosol] + Hexadecenoyl-CoA [cytosol] | several | 6.2.1.3 | - | -
fatty-acid-CoA ligase (octadecanoate transport via vectoral Co-A coupling) | ATP [cytosol] + CoA [cytosol] + H+ [extracellular space] + ocdca [extracellular space] => PPi [cytosol] + 2 H+ [cytosol] + AMP [cytosol] + strcoa [cytosol] | several | 6.2.1.3 | - | -
fatty-acid-CoA ligase (octadecenoate transport via vectoral Co-A coupling) | ATP [cytosol] + CoA [cytosol] + H+ [extracellular space] + octadecenoate [extracellular space] => PPi [cytosol] + H+ [cytosol] + AMP [cytosol] + Octadecenoyl-CoA [cytosol] | several | 6.2.1.3 | - | -
fatty-acid-CoA ligase (hexanoate transport via vectoral Co-A coupling) | ATP [cytosol] + CoA [cytosol] + H+ [extracellular space] + Hexanoate [extracellular space] => PPi [cytosol] + 2 H+ [cytosol] + AMP [cytosol] + Hexanoyl-CoA [cytosol] | several | 6.2.1.3 | - | -
fatty-acid-CoA ligase (octanoate transport via vectoral Co-A coupling) | ATP [cytosol] + CoA [cytosol] + H+ [extracellular space] + octanoate [extracellular space] => PPi [cytosol] + 2 H+ [cytosol] + AMP [cytosol] + Octanoyl-CoA [cytosol] | several | 6.2.1.3 | - | -
octanoyl-CoA ligase | ATP + CoA + octanoate => PPi + H+ + AMP + Octanoyl-CoA | cytosol | 6.2.1.3 | - | -
fatty-acid--CoA ligase (octadecynoate) | ATP + CoA + octadecynoate => PPi + AMP + Octadecynoyl-CoA | cytosol | 6.2.1.3 | - | -
acyl-coenzyme A ligase | ATP + CoA + ocdca => PPi + H+ + AMP + strcoa | cytosol | 6.2.1.3 | - | -
acyl-coenzyme A ligase | ATP + CoA + ddca => PPi + H+ + AMP + Lauroyl-CoA | cytosol | 6.2.1.3 | - | -
fatty-acid--CoA ligase (decanoate), peroxisomal | ATP + CoA + Decanoate => PPi + H+ + AMP + Decanoyl-CoA | cytosol | 6.2.1.3 | - | -
fatty-acid--CoA ligase (Iso-C16:1) | ATP + CoA + Fatty acid (Iso-C16:1) <=> PPi + H+ + AMP + Iso-C16:1 CoA | cytosol | 6.2.1.3 | - | -
fatty-acid--CoA ligase (anteiso-C17:1) | ATP + CoA + Fatty acid (Anteiso-C17:1) <=> PPi + H+ + AMP + Anteiso-C17:1 CoA | cytosol | 6.2.1.3 | - | -
fatty-acid--CoA ligase (Iso-C17:1) | ATP + CoA + Fatty acid (Iso-C17:1) <=> PPi + H+ + AMP + Iso-C17:1 CoA | cytosol | 6.2.1.3 | - | -
fatty-acid--CoA ligase (Iso-C14:0) | ATP + CoA + fa1 => PPi + AMP + Iso-C14:0 CoA | cytosol | 6.2.1.3 | - | -
fatty-acid--CoA ligase (anteiso-C15:0) | ATP + CoA + fa4 => PPi + AMP + Anteiso-C15:0 CoA | cytosol | 6.2.1.3 | - | -
fatty-acid--CoA ligase (Iso-C15:0) | ATP + CoA + fa3 => PPi + AMP + Iso-C15:0 CoA | cytosol | 6.2.1.3 | - | -
fatty-acid--CoA ligase (Iso-C16:0) | ATP + CoA + fa6 => PPi + AMP + Iso-C16:0 CoA | cytosol | 6.2.1.3 | - | -
fatty-acid--CoA ligase (Iso-C17:0) | ATP + CoA + fa11 => PPi + AMP + Iso-C17:0 CoA | cytosol | 6.2.1.3 | - | -
acyl coa transferase (c18:1(c9)) | ATP + CoA + Oleate => PPi + H+ + AMP + cis-octadec-9-enoyl-coa | cytosol | 6.2.1.3 | - | -

Subsystem: wax esters biosynthesis II